arginine biosynthesis III in an organism or community that the file does not name
Subsystem of Oxford Tomato Core Model (ljs1002/Shameer-et-al-Predicting-metabolism-during-growth-by-osmotic-cell-expansion), a genome-scale metabolic model of an organism or community that the file does not name. It holds 5 reactions.

- 0.9 ATP + ACETYL-GLU + 0.1 H+ + 0.1 aATP => 0.8 ADP + 0.2 aADP + N-ACETYL-GLUTAMYL-P in the plastid. ACETYLGLUTKIN-RXN:Acetylglutamate kinase (EC 2.7.2.8), no gene assigned.
- H+ + N-ACETYL-GLUTAMYL-P + NADPH => NADP + CPD-469 + Pi in the plastid. N-ACETYLGLUTPREDUCT-RXN:N-acetyl-γ-glutamyl-phosphate reductase (EC 1.2.1.38), no gene assigned.
- L-Glutamate + CPD-469 => N-ALPHA-ACETYLORNITHINE + 2-KETOGLUTARATE in the plastid. ACETYLORNTRANSAM-RXN:Acetylornithine aminotransferase (EC 2.6.1.11), no gene assigned.
- 0.1 aATP + L-ASPARTATE + 0.9 ATP + L-CITRULLINE => 0.45 bPPI + 1.55 H+ + L-ARGININO-SUCCINATE + 0.55 PPi + AMP in the plastid. ARGSUCCINSYN-RXN:argininosuccinate synthetase (EC 6.3.4.5), no gene assigned.
- L-ARGININO-SUCCINATE => 0.93 L-Arginine + Fumarate + 0.07 H+ + 0.07 ARG in the plastid. ARGSUCCINLYA-RXN:Argininosuccinate lyase (EC 4.3.2.1), no gene assigned.